AGORA2 Helicobacter pylori Hp P 28b: Galactose metabolism
Organism: Helicobacter pylori Hp P 28b
4 reactions and 8 genes.
Reactions are grouped by the subsystem they have in other AGORA2 strains.

reaction | equation | compartment | EC | gene rule | PMID
DDPGALA: 2-dehydro-3-deoxy-6-phosphogalactonate aldolase | 2-Dehydro-3-deoxy-D-galactonate 6-phosphate <=> Glyceraldehyde 3-phosphate + Pyruvate | cytoplasm | 4.1.2.21 | AYS38_RS06800 or WP_000850905.1 or AYS38_RS04155 | -
GALU: UTP-Glucose-1-Phosphate Uridylyltransferase | D-Glucose 1-phosphate + H+ + UTP <=> Diphosphate + UDPglucose | cytoplasm | 2.7.7.9 | AYS38_RS02930 or WP_000591517.1 | -
UDPG4E: UDPglucose 4-Epimerase | UDPglucose <=> UDP-D-galactose(2-) | cytoplasm | 5.1.3.2 | AYS38_RS03340 or WP_001186104.1 | -
LHAH: 1,4-Lactone hydroxyacylhydrolase | 1,4-Lactone + H2O <=> 4-Hydroxyacid + H+ | cytoplasm | - | WP_000174004.1 | -